One subsystem of P2_D5 (Mvgnu/glyclact), a genome-scale metabolic model of an organism or community that the file does not name: 13 reactions and 9 genes.
The model file names no subsystems; reactions are grouped by the subsystem or pathway that their identifiers have in BiGG, VMH, KEGG or MetaCyc, so a group may be only a fragment of its pathway.

reaction | equation | compartment | EC | gene rule | PMID
4-(2-Aminoethyl)-1,2-benzenediol:oxygen oxidoreductase(deaminating)(flavin-containing) | Dopamine + H2O + O2 => 3,4-Dihydroxyphenylacetaldehyde + Hydrogen peroxide + Ammonium | periplasm | 1.4.3.21, 1.4.3.4, 1.4.9.2, 1.4.99.4 | - | -
Allantoinase | Allantoin + H2O => Allantoate + H+ | cytosol | 3.5.2.5 | NAIGPMMC_04190 | -
Cyanate aminohydrolase | Cyanate + 3 H+ + Bicarbonate => 2 CO2 + Ammonium | cytosol | 4.2.1.104 | - | -
Carboxylic acid dissociation | CO2 + H2O <=> Carbonic acid | cytosol | - | NAIGPMMC_00547 | -
Nitric oxide dioxygenase | NADH + 2 Nitric oxide + 2 O2 => H+ + NAD+ + 2 Nitrate | cytosol | 1.14.12.17 | NAIGPMMC_04054 | -
Nitrate reductase (NADH) | H+ + NADH + Nitrate => H2O + NAD+ + Nitrite | cytosol | 1.7.1.1, 1.7.1.2 | NAIGPMMC_01659 | -
Nitrite Reductase (NADPH) | 5 H+ + 3 NADPH + Nitrite => 2 H2O + 3 NADP+ + Ammonium | cytosol | 1.7.1.4 | NAIGPMMC_03325 | -
Nitric oxide dioxygenase | NADPH + 2 Nitric oxide + 2 O2 => H+ + NADP+ + 2 Nitrate | cytosol | 1.14.12.17 | NAIGPMMC_04054 | -
Phenethylamine oxidase | H2O + O2 + Phenethylamine => Hydrogen peroxide + Ammonium + Phenylacetaldehyde | periplasm | 1.4.3.21, 1.4.3.22, 1.4.3.4, 1.4.3.6 | - | -
Tyramine:oxygen oxidoreductase(deaminating)(flavin-containing) (periplasm) | H2O + O2 + Tyramine => 4-Hydroxyphenylacetaldehyde + Hydrogen peroxide + Ammonium | periplasm | 1.4.3.21, 1.4.3.22, 1.4.3.4, 1.4.9.2, 1.4.99.4 | - | -
Ureidoglycolate hydrolase | H2O + 2 H+ + (-)-Ureidoglycolate => CO2 + Glyoxylate + 2 Ammonium | cytosol | 3.5.1.116, 3.5.3.19 | NAIGPMMC_04200 | -
Urea carboxylase | ATP + Bicarbonate + Urea <=> ADP + Allophanate + H+ + Phosphate | cytosol | 6.3.4.6 | NAIGPMMC_02974 or NAIGPMMC_04425 | -
Allophanate hydrolase | Allophanate + H2O + 3 H+ => 2 CO2 + 2 Ammonium | cytosol | 3.5.1.54 | NAIGPMMC_02974 or NAIGPMMC_04424 or (NAIGPMMC_04424 and NAIGPMMC_04425) | -

Genes: NAIGPMMC_04190, NAIGPMMC_02974, NAIGPMMC_04424, NAIGPMMC_04425, NAIGPMMC_00547, NAIGPMMC_01659, NAIGPMMC_04054, NAIGPMMC_03325, NAIGPMMC_04200

Subsystem: Nitrogen metabolism